The Consensus Genome-Scale Metabolic Model of Yeast (hongzhonglu/digital_cell_course): Transport [c, er]
Organism: Saccharomyces cerevisiae S288C
27 reactions and 3 genes.

1. 1D-myo-inositol 1-phosphate transport (r_1562)
   1D-myo-inositol 1-phosphate [endoplasmic reticulum] ⇌ 1D-myo-inositol 1-phosphate [cytoplasm]

2. ADP transport (r_1645)
   ADP [cytoplasm] ⇌ ADP [endoplasmic reticulum]

3. ATP transport (r_1661)
   ATP [cytoplasm] ⇌ ATP [endoplasmic reticulum]

4. CO2 transport (r_1691)
   carbon dioxide [cytoplasm] ⇌ carbon dioxide [endoplasmic reticulum]

5. coenzyme A transport (r_1698)
   coenzyme A [cytoplasm] ⇌ coenzyme A [endoplasmic reticulum]

6. dolichol phosphate transport (r_1748)
   dolichyl phosphate [cytoplasm] ⇌ dolichyl phosphate [endoplasmic reticulum]

7. ergosta-5,6,22,24,(28)-tetraen-3beta-ol transport (r_1754)
   ergosta-5,7,22,24(28)-tetraen-3beta-ol [cytoplasm] ⇌ ergosta-5,7,22,24(28)-tetraen-3beta-ol [endoplasmic reticulum]

8. ergosterol transport (r_1758)
   ergosterol [endoplasmic reticulum] ⇌ ergosterol [cytoplasm]

9. H+ diffusion (r_1825)
   H+ [cytoplasm] ⇌ H+ [endoplasmic reticulum]

10. hexacosanoyl-CoA transport (r_1833)
   hexacosanoyl-CoA [cytoplasm] ⇌ hexacosanoyl-CoA [endoplasmic reticulum]

11. mannan transport (r_1932)
   mannan [cytoplasm] ⇌ mannan [endoplasmic reticulum]

12. NADP(+) transport (r_1963)
   NADP(+) [cytoplasm] ⇌ NADP(+) [endoplasmic reticulum]

13. NADPH transport (r_1964)
   NADPH [cytoplasm] ⇌ NADPH [endoplasmic reticulum]

14. O2 transport (r_1977)
   oxygen [cytoplasm] ⇌ oxygen [endoplasmic reticulum]

15. palmitoyl-CoA transport (r_1995)
   palmitoyl-CoA [cytoplasm] ⇌ palmitoyl-CoA [endoplasmic reticulum]

16. squalene transport (r_2053)
   squalene [cytoplasm] ⇌ squalene [endoplasmic reticulum]

17. squalene-2,3-epoxide transport (r_2054)
   (S)-2,3-epoxysqualene [endoplasmic reticulum] ⇌ (S)-2,3-epoxysqualene [cytoplasm]

18. tetracosanoyl-CoA transport (r_2063)
   tetracosanoyl-CoA [cytoplasm] ⇌ tetracosanoyl-CoA [endoplasmic reticulum]

19. water diffusion (r_2094)
   H2O [cytoplasm] ⇌ H2O [endoplasmic reticulum]
   Genes: AQY2 or AQY1

20. long-chain base transport (r_4055)
   long-chain base backbone [endoplasmic reticulum] → long-chain base backbone [cytoplasm]
   Note: pseudo-reaction part of the SLIMEr formalism (PR #112); units in mg/gDWh

21. long-chain base phosphate transport (r_4056)
   long-chain base phosphate backbone [endoplasmic reticulum] → long-chain base phosphate backbone [cytoplasm]
   Note: pseudo-reaction part of the SLIMEr formalism (PR #112); units in mg/gDWh

22. Manganese-transporting ATPase 1 (EC 3.6.3.-) (r_4181)
   ATP [cytoplasm] + H2O [cytoplasm] + Mn(2+) [cytoplasm] ⇌ ADP [cytoplasm] + H+ [cytoplasm] + phosphate [cytoplasm] + Mn(2+) [endoplasmic reticulum]
   Genes: SPF1
   Note: added after new annotation (PR #142)

23. acetate transport (r_4602)
   acetate [cytoplasm] ⇌ acetate [endoplasmic reticulum]
   Note: added after Gapfilling (PR #185); rhea:27814; unknown transporter

24. O-phosphoethanolamine transport (r_4606)
   H+ [cytoplasm] + O-phosphoethanolamine [cytoplasm] ⇌ H+ [endoplasmic reticulum] + O-phosphoethanolamine [endoplasmic reticulum]
   Note: added after Gapfilling (PR #185); seed:rxn05716; unknown transporter

25. UMP transport (r_4616)
   UMP [cytoplasm] ⇌ UMP [endoplasmic reticulum]
   Note: added after Gapfilling (PR #185); rhea:27926; unknown transporter

26. glutathione transport (r_4618)
   glutathione [cytoplasm] ⇌ glutathione [endoplasmic reticulum]
   Note: added after Gapfilling (PR #185); seed:rxn08677; unknown transporter

27. UDP-D-glucose transport (r_4627)
   UDP-D-glucose [cytoplasm] ⇌ UDP-D-glucose [endoplasmic reticulum]
   Note: added after Gapfilling (PR #185); seed:rxn09353; unknown transporter